Glycine, serine and threonine metabolism in Companilactobacillus paralimentarius DSM 13238 = JCM 10415
Subsystem of Lactobacillus paralimentarius DSM 13238 = JCM 10415 (Tjmoutinho/Lactobacillus), a genome-scale metabolic model of Companilactobacillus paralimentarius DSM 13238 = JCM 10415. It holds 10 reactions and 14 genes.
The model file names no subsystems; reactions are grouped by the subsystem or pathway that their identifiers have in BiGG, VMH, KEGG or MetaCyc, so a group may be only a fragment of its pathway.

1. ATP:L-aspartate 4-phosphotransferase (rxn00337_c), EC 2.7.2.4
   ATP + L-Aspartate <-> ADP + 4-Phospho-L-aspartate  (cytosol)
   Genes: 1122151_._3_._peg_._2578

2. L-Aspartate-4-semialdehyde:NADP+ oxidoreductase (phosphorylating) (rxn01643_c), EC 1.2.1.11
   NADPH + H+ + 4-Phospho-L-aspartate -> NADP + Phosphate + L-Aspartate4-semialdehyde  (cytosol)
   Genes: 1122151_._3_._peg_._2030 or 1122151_._3_._peg_._2030

3. ATP:(R)-glycerate 3-phosphotransferase (rxn01102_c), EC 2.7.1.31
   ATP + Glycerate <-> ADP + H+ + 3-Phosphoglycerate  (cytosol)
   Genes: 1122151_._3_._peg_._2090

4. L-threonine ammonia-lyase (2-oxobutanoate-forming) (rxn00737_c), EC 4.3.1.19
   L-Threonine -> NH3 + 2-Oxobutyrate  (cytosol)
   Genes: 1122151_._3_._peg_._176

5. rxn12191 (rxn12191_c), EC 1.1.1.-, 1.1.1.1
   NADP + Choline <-> NADPH + H+ + Betaine aldehyde  (cytosol)
   Genes: 1122151_._3_._peg_._1164 or 1122151_._3_._peg_._1446 or 1122151_._3_._peg_._1565 or 1122151_._3_._peg_._1817 or 1122151_._3_._peg_._2050 or 1122151_._3_._peg_._2051

6. choline dehydrogenase (rxn10770_c), EC 1.1.1.1
   NAD + Choline <-> NADH + H+ + Betaine aldehyde  (cytosol)
   Genes: 1122151_._3_._peg_._1164 or 1122151_._3_._peg_._1446 or 1122151_._3_._peg_._1565 or 1122151_._3_._peg_._1817 or 1122151_._3_._peg_._2050 or 1122151_._3_._peg_._2051

7. S-Adenosyl-L-methionine:glycine N-methyltransferase (rxn00270_c), EC 2.1.1.156, 2.1.1.162, 2.1.1.20
   S-Adenosyl-homocysteine + H+ + Sarcosine -> S-Adenosyl-L-methionine + Glycine  (cytosol)

8. 5,10-Methylenetetrahydrofolate:glycine hydroxymethyltransferase (rxn00692_c), EC 2.1.2.1
   H2O + Glycine + 5-10-Methylenetetrahydrofolate <-> L-Serine + Tetrahydrofolate  (cytosol)
   Genes: 1122151_._3_._peg_._602

9. L-serine ammonia-lyase (rxn00165_c), EC 4.2.1.13, 4.3.1.17, 4.3.1.19
   L-Serine -> NH3 + Pyruvate  (cytosol)
   Genes: 1122151_._3_._peg_._227 and 1122151_._3_._peg_._228

10. S-aminomethyldihydrolipoylprotein:(6S)-tetrahydrofolate aminomethyltransferase (ammonia-forming) (rxn06600_c), EC 2.1.2.10
   Tetrahydrofolate + S-Aminomethyldihydrolipoylprotein -> NH3 + 5-10-Methylenetetrahydrofolate + Dihydrolipolprotein  (cytosol)
   Genes: 1122151_._3_._peg_._1655